Biotin metabolism in an organism or community that the file does not name
Subsystem of gapfilled_cpd11416_c0 (C-CoMP-STC/GEM-mit1002), a genome-scale metabolic model of an organism or community that the file does not name. It holds 7 reactions and 5 genes.
The model file names no subsystems; reactions are grouped by the subsystem or pathway that their identifiers have in BiGG, VMH, KEGG or MetaCyc, so a group may be only a fragment of its pathway.

reaction | equation | compartment | EC | gene rule | PMID
Biotin:CoA ligase (AMP-forming) | ATP + BIOT → PPi + Biotinyl-5-AMP | cytosol | 6.2.1.11, 6.3.4.10, 6.3.4.11 | 3423 | -
Biotinyl-5'-AMP:apo-[carboxylase] ligase (AMP-forming) | Biotinyl-5-AMP + Apo-[carboxylase] ⇌ AMP + H+ + Holo-[carboxylase] | cytosol | 6.3.4.10, 6.3.4.11, 6.3.4.15 | 3423 | -
6-Carboxyhexanoyl-CoA:L-alanine C-carboxyhexanoyltransferase (decarboxylating) | L-Alanine + H+ + Pimeloyl-CoA → CoA + CO2 + 8-Amino-7-oxononanoate | cytosol | 2.3.1.47 | 1336 | -
S-Adenosyl-L-methionine:8-amino-7-oxononanoate aminotransferase | S-Adenosyl-L-methionine + 8-Amino-7-oxononanoate ⇌ 7-8-Diaminononanoate + S-Adenosyl-4-methylthio-2-oxobutanoate | cytosol | 2.6.1.62 | 1334 | -
7,8-Diaminononanoate:carbon-dioxide cyclo-ligase | ATP + CO2 + 7-8-Diaminononanoate → ADP + Phosphate + 3 H+ + Dethiobiotin | cytosol | 6.3.3.3 | 1338 | -
pimelyl-[acyl-carrier protein] methyl ester hydrolase | H2O + O-[S-(6-methoxycarbonylhexanoyl)pantetheine-4'-phosphoryl]-L-serine(1-) residue ⇌ Methanol + 7-Hydroxy-7-oxoheptanoyl-[acyl-carrier protein] | cytosol | 3.1.1.85 | 3895 | -
RXN-11484 | L-Alanine + H+ + 7-Hydroxy-7-oxoheptanoyl-[acyl-carrier protein] → CO2 + 8-Amino-7-oxononanoate + ACP | cytosol | 2.3.1.47 | 1336 | -

Genes: 3423, 1334, 1338, 1336, 3895